One subsystem of AGORA2 Streptococcus parauberis KCTC 11980BP, a genome-scale metabolic model of Streptococcus parauberis KCTC 11980BP, version 2.01: 11 reactions and 12 genes.

- N6-(1,2-Dicarboxyethyl)-AMP <=> AMP + Fumarate in the cytosol. adenylsuccinate lyase (EC 4.3.2.2), encoded by (WP_003108970.1 or RJ29_RS09960) or (WP_003108970.1 or RJ29_RS09960).
- (S)-2-[5-Amino-1-(5-phospho-D-ribosyl)imidazole-4-carboxamido]succinate <=> 5-Amino-1-(5-Phospho-D-ribosyl)imidazole-4-carboxamide + Fumarate in the cytosol. adenylosuccinate lyase (EC 4.3.2.2), encoded by (RJ29_RS09960 or WP_003108970.1) or (WP_003108970.1 or RJ29_RS09960).
- 10-Formyltetrahydrofolate + 5-Amino-1-(5-Phospho-D-ribosyl)imidazole-4-carboxamide <=> 5-Formamido-1-(5-phospho-D-ribosyl)imidazole-4-carboxamide + 5,6,7,8-Tetrahydrofolate in the cytosol. Phosphoribosylaminoimidazolecarboxamide Formyltransferase (EC 2.1.2.3), encoded by 1260132.3.2089_12.peg.
- Water + IMP <=> 5-Formamido-1-(5-phospho-D-ribosyl)imidazole-4-carboxamide in the cytosol. IMP Cyclohydrolase (EC 2.1.2.3, 3.5.4.10), encoded by 1260132.3.2089_12.peg.
- L-glutamine + Water + 5-Phospho-alpha-D-ribose 1-diphosphate => L-glutamate + Diphosphate + 5-Phospho-beta-D-ribosylamine in the cytosol. Glutamine Phosphoribosyldiphosphate Amidotransferase (EC 2.4.2.14), encoded by 1260132.3.2092.peg.
- ATP + Glycine + 5-Phospho-beta-D-ribosylamine => ADP + N1-(5-Phospho-D-ribosyl)glycinamide + proton + hydrogenphosphate in the cytosol. phosphoribosylglycinamide synthetase (EC 6.3.4.13), encoded by 1260132.3.2085.peg.
- 10-Formyltetrahydrofolate + N1-(5-Phospho-D-ribosyl)glycinamide => N2-Formyl-N1-(5-phospho-D-ribosyl)glycinamide + proton + 5,6,7,8-Tetrahydrofolate in the cytosol. phosphoribosylglycinamide formyltransferase, irreversible (EC 2.1.2.2), encoded by 1260132.3.2090_3.peg.
- ATP + N2-Formyl-N1-(5-phospho-D-ribosyl)glycinamide + L-glutamine + Water => ADP + 2-(Formamido)-N1-(5-phospho-D-ribosyl)acetamidine + L-glutamate + proton + hydrogenphosphate in the cytosol. Phosphoribosylformylglycinamidine Synthase (EC 6.3.5.3), encoded by 1260132.3.2093_5_6.peg or 1260132.3.2093_5_6.peg.
- ATP + 2-(Formamido)-N1-(5-phospho-D-ribosyl)acetamidine => ADP + 5-amino-1-(5-phospho-D-ribosyl)imidazole + 2 proton + hydrogenphosphate in the cytosol. phosphoribosylaminoimidazole synthase (EC 6.3.3.1), encoded by 1260132.3.2091_8.peg.
- 5-amino-1-(5-phospho-D-ribosyl)imidazole + ATP + Bicarbonate => 5-amino-1-(5-phospho-D-ribosyl)imidazole-4-carboxylate + ADP + proton + hydrogenphosphate in the cytosol. Phosphoribosylaminoimidazole carboxylase (EC 4.1.1.21), encoded by 1260132.3.2083_9.peg or 1260132.3.2084_22.peg.
- 5-amino-1-(5-phospho-D-ribosyl)imidazole-4-carboxylate + L-aspartate + ATP => (S)-2-[5-Amino-1-(5-phospho-D-ribosyl)imidazole-4-carboxamido]succinate + ADP + proton + hydrogenphosphate in the cytosol. phosphoribosylaminoimidazolesuccinocarboxamide synthase (EC 6.3.2.6), encoded by 1260132.3.1799_10.peg or 1260132.3.2094_10.peg.

Genes: WP_003108970.1, RJ29_RS09960, 1260132.3.2089_12.peg, 1260132.3.2083_9.peg, 1260132.3.2084_22.peg, 1260132.3.2090_3.peg, 1260132.3.2092.peg, 1260132.3.2085.peg, 1260132.3.2091_8.peg, 1260132.3.1799_10.peg, 1260132.3.2094_10.peg, 1260132.3.2093_5_6.peg

Subsystem: Purine synthesis